L-lysine biosynthesis VI in Nostoc punctiforme
Subsystem of Nostoc-punctiforme (paromita98/RECONSTRUCTION-OF-GENOME-SCALE-METABOLIC-MODEL), a genome-scale metabolic model of Nostoc punctiforme. It holds 8 reactions and 7 genes.

1. ATP:L-aspartate 4-phosphotransferase (rxn00337_c0), EC 2.7.2.4
   ATP + L-Aspartate <-> ADP + 4-Phospho-L-aspartate  (cytosol)
   Genes: NC_010628_1_5716472_5715216

2. L-Aspartate-4-semialdehyde:NADP+ oxidoreductase (phosphorylating) (rxn01643_c0), EC 1.2.1.11
   Phosphate + NADP + L-Aspartate4-semialdehyde <-> H+ + NADPH + 4-Phospho-L-aspartate  (cytosol)
   Genes: NC_010628_1_992020_991031

3. L-Aspartate-4-semialdehyde hydro-lyase (adding pyruvate and cyclizing) (rxn01644_c0), EC 4.3.3.7, 4.2.1.52
   Pyruvate + L-Aspartate4-semialdehyde -> H2O + H+ + (2S,4S)-4-Hydroxy-2,3,4,5-tetrahydrodipicolinate  (cytosol)
   Genes: NC_010628_1_990875_990015

4. 2,3,4,5-Tetrahydrodipicolinate:NAD+ oxidoreductase (rxn02928_c0), EC 1.17.1.8, 1.3.1.26
   H+ + NADH + (2S,4S)-4-Hydroxy-2,3,4,5-tetrahydrodipicolinate -> H2O + NAD + tetrahydrodipicolinate  (cytosol)
   Genes: NC_010628_1_6094270_6095085

5. 2,3,4,5-Tetrahydrodipicolinate:NADP+ oxidoreductase (rxn02929_c0), EC 1.17.1.8, 1.3.1.26
   H+ + NADPH + (2S,4S)-4-Hydroxy-2,3,4,5-tetrahydrodipicolinate -> H2O + NADP + tetrahydrodipicolinate  (cytosol)
   Genes: NC_010628_1_6094270_6095085

6. LL-2,6-Diaminoheptanedioate 2-epimerase (rxn01974_c0), EC 5.1.1.7
   LL-2,6-Diaminopimelate <-> meso-2,6-Diaminopimelate  (cytosol)
   Genes: NC_010628_1_6471511_6470675

7. meso-2,6-diaminoheptanedioate carboxy-lyase (L-lysine-forming) (rxn00313_c0), EC 4.1.1.20
   H+ + meso-2,6-Diaminopimelate -> CO2 + L-Lysine  (cytosol)
   Genes: NC_010628_1_7396983_7398266

8. LL-2,6-diaminoheptanedioate:2-oxoglutarate aminotransferase (rxn07441_c0), EC 2.6.1.83
   2-Oxoglutarate + LL-2,6-Diaminopimelate -> H2O + H+ + L-Glutamate + tetrahydrodipicolinate  (cytosol)
   Genes: NC_010628_1_4555235_4554003

Genes: NC_010628_1_7396983_7398266, NC_010628_1_5716472_5715216, NC_010628_1_992020_991031, NC_010628_1_990875_990015, NC_010628_1_6471511_6470675, NC_010628_1_6094270_6095085, NC_010628_1_4555235_4554003